Gut microbiome atlas model msp_0481: genome-scale metabolic model of Ruminococcus sp. CAG:579 (metagenomic species pangenome msp_0481)
An automatically built model of a metagenomic species pangenome from the Human Gut Microbiome Atlas. It has no gene rules.

The model has 1483 reactions, 1484 metabolites and 0 genes. Metabolites by compartment: cytosol 1339, boundary 144, extracellularC 1.
The model file names no subsystems; reactions are grouped by the subsystem or pathway that their identifiers have in BiGG, VMH, KEGG or MetaCyc, so a group may be only a fragment of its pathway.

Subsystems (reactions, genes):
- Reactions with no subsystem: 446, 0
- Transport: 156, 0
- Exchange and demand reactions: 134, 0
- Purine metabolism: 57, 0
- Pyrimidine metabolism: 38, 0
- Fatty acid biosynthesis: 34, 0
- Porphyrin and chlorophyll metabolism: 29, 0
- Cysteine and methionine metabolism: 23, 0
- Glycolysis / Gluconeogenesis: 21, 0
- Starch and sucrose metabolism: 20, 0
- Arginine and proline metabolism: 19, 0
- Galactose metabolism: 19, 0
- Phenylalanine, tyrosine and tryptophan biosynthesis: 18, 0
- Glycine, serine and threonine metabolism: 17, 0
- Terpenoid backbone biosynthesis: 16, 0
- Aminoacyl-tRNA biosynthesis: 16, 0
- Amino sugar and nucleotide sugar metabolism: 14, 0
- Nicotinate and nicotinamide metabolism: 14, 0
- Lysine biosynthesis: 14, 0
- Pantothenate and CoA biosynthesis: 13, 0
- Fructose and mannose metabolism: 13, 0
- Valine, leucine and isoleucine biosynthesis: 13, 0
- Alanine, aspartate and glutamate metabolism: 12, 0
- Glycerolipid metabolism: 12, 0
- Glutathione metabolism: 11, 0
- Peptidoglycan biosynthesis: 11, 0
- Pyruvate metabolism: 10, 0
- Thiamine metabolism: 10, 0
- Glycerophospholipid metabolism: 10, 0
- Pentose and glucuronate interconversions: 10, 0
- Drug metabolism - other enzymes: 10, 0
- Citrate cycle (TCA cycle): 9, 0
- Propanoate metabolism: 9, 0
- One carbon pool by folate: 9, 0
- Histidine metabolism: 9, 0
- Pentose phosphate pathway: 8, 0
- Butanoate metabolism: 8, 0
- Vitamin B6 metabolism: 7, 0
- Ubiquinone and other terpenoid-quinone biosynthesis: 7, 0
- Valine, leucine and isoleucine degradation: 7, 0
- Phenylalanine metabolism: 6, 0
- Streptomycin biosynthesis: 6, 0
- Glyoxylate and dicarboxylate metabolism: 6, 0
- Methane metabolism: 6, 0
- Sphingolipid metabolism: 6, 0
- Fatty acid elongation: 6, 0
- Riboflavin metabolism: 5, 0
- Sulfur metabolism: 5, 0
- Selenocompound metabolism: 5, 0
- Primary bile acid biosynthesis: 4, 0
- Nitrogen metabolism: 3, 0
- D-Glutamine and D-glutamate metabolism: 3, 0
- beta-Alanine metabolism: 3, 0
- Carbon fixation in photosynthetic organisms: 3, 0
- Biotin metabolism: 3, 0
- Tyrosine metabolism: 3, 0
- Inositol phosphate metabolism: 3, 0
- Fatty Acid Degradation: 3, 0
- Limonene and pinene degradation: 3, 0
- alpha-Linolenic acid metabolism: 3, 0
- Nitrotoluene degradation: 3, 0
- Retinol metabolism: 3, 0
- Taurine and hypotaurine metabolism: 2, 0
- D-Alanine metabolism: 2, 0
- Synthesis and degradation of ketone bodies: 2, 0
- Lysine degradation: 2, 0
- Phosphonate and phosphinate metabolism: 2, 0
- Folate biosynthesis: 2, 0
- Cyanoamino acid metabolism: 2, 0
- Lipopolysaccharide biosynthesis: 2, 0
- Aminobenzoate degradation: 2, 0
- Butirosin and neomycin biosynthesis: 2, 0
- Naphthalene degradation: 2, 0
- adenosylcobalamin biosynthesis II (aerobic): 2, 0
- glycine betaine biosynthesis IV (from glycine): 2, 0
- Ether lipid metabolism: 2, 0
- Ascorbate and aldarate metabolism: 2, 0
- Lipoic acid metabolism: 2, 0
- Chloroalkane and chloroalkene degradation: 2, 0
- (aminomethyl)phosphonate degradation: 1, 0
- superoxide radicals degradation: 1, 0
- S-methyl-5-thio-alpha-D-ribose 1-phosphate degradation II: 1, 0
- beta-alanine biosynthesis II: 1, 0
- glycerol degradation V: 1, 0
- choline-O-sulfate degradation: 1, 0
- succinoglycan biosynthesis: 1, 0
- sedoheptulose bisphosphate bypass: 1, 0
- L-lysine biosynthesis I: 1, 0
- C5-Branched dibasic acid metabolism: 1, 0
- methylglyoxal degradation VI: 1, 0
- Tryptophan metabolism: 1, 0
- Benzoate degradation: 1, 0
- superpathway of seleno-compound metabolism: 1, 0
- Caprolactam degradation: 1, 0
- catechol degradation to beta-ketoadipate: 1, 0
- D-Arginine and D-ornithine metabolism: 1, 0
- lactose degradation II: 1, 0
- Phenylpropanoid biosynthesis: 1, 0
- Toluene degradation: 1, 0
- Chlorocyclohexane and chlorobenzene degradation: 1, 0
- poly(ribitol phosphate) wall teichoic acid biosynthesis I (B. subtilis): 1, 0
- unsaturated, even numbered fatty acid beta-oxidation: 1, 0
- Isoflavonoid biosynthesis: 1, 0
- Biosynthesis of ansamycins: 1, 0
- Metabolism of xenobiotics by cytochrome P450: 1, 0
- colanic acid building blocks biosynthesis: 1, 0
- long-chain fatty acid activation: 1, 0
- N-Glycan biosynthesis: 1, 0
- Glycosphingolipid biosynthesis - ganglio series: 1, 0
- Penicillin and cephalosporin biosynthesis: 1, 0
- UREA CYCLE: 1, 0
- vancomycin resistance I: 1, 0
- Biosynthesis of unsaturated fatty acids: 1, 0
- Geraniol degradation: 1, 0
- Fluorobenzoate degradation: 1, 0
- superpathway of fatty acid biosynthesis II (plant): 1, 0
- superpathway of branched chain amino acid biosynthesis: 1, 0
- spermine and spermidine degradation I: 1, 0
- superpathway of phospholipid biosynthesis I (bacteria): 1, 0
- Flavone and flavonol biosynthesis: 1, 0
- sulfide oxidation III (persulfide dioxygenase): 1, 0
- ketogluconate metabolism: 1, 0
- ATP biosynthesis: 1, 0
- L-leucine degradation I: 1, 0

Biomass reaction Biomass_Bacteria: 54.613 H2O + 59.98 ATP + 0.001787 NAD + 4.5e-05 NADH + 0.000335 NADPH + 0.000112 NADP + 0.000168 CoA + 0.01128 NH3 + 0.000223 FAD + 0.000223 Pyridoxal phosphate + 0.000223 S-Adenosyl-L-methionine + 0.000279 Acetyl-CoA + 0.2557 L-Glutamate + 0.000223 Heme + 0.003008 Mn2+ + 0.5953 Glycine + 0.003008 Zn2+ + 0.4991 L-Alanine + 0.2091 GTP + 0.3334 L-Lysine + 0.2342 L-Aspartate + 0.000223 GSH + 0.00376 Sulfate + 0.2874 L-Arginine + 0.1298 CTP + 0.2557 L-Glutamine + 0.2097 L-Serine + 0.000223 TPP + 0.003008 Cu2+ + 0.1493 L-Methionine + 0.1401 UTP + 0.004512 Ca2+ + 0.05523 L-Tryptophan + 0.18 L-Phenylalanine + 0.134 L-Tyrosine + 3.1e-05 Malonyl-CoA + 9.8e-05 Succinyl-CoA + 0.08899 L-Cysteine + 0.000223 Tetrahydrofolate + 0.004512 Cl- + 0.4378 L-Leucine + 0.02481 dATP + 0.03327 Putrescine + 0.0921 L-Histidine + 0.000223 5-10-Methylenetetrahydrofolate + 0.2148 L-Proline + 0.2342 L-Asparagine + 0.003008 Co2+ + 0.4119 L-Valine + 0.2465 L-Threonine + 0.000223 10-Formyltetrahydrofolate + 0.000223 Chorismate + 0.000223 Riboflavin + 0.02561 dGTP + 0.007519 Mg + 0.006744 Spermidine + 0.2823 L-Isoleucine + 0.000223 5-Methyltetrahydrofolate + 0.02561 dCTP + 0.02481 TTP + 0.000223 Siroheme + 5.5e-05 Bactoprenyl diphosphate + 0.006767 Fe2+ + 0.006767 fe3 + 0.001345 two linked disacharide tripeptide murein units (uncrosslinked, middle of chain) + 0.000605 two disacharide linked murein units, tripeptide crosslinked tetrapeptide (A2pm->D-ala) (middle of chain) + 0.005381 two linked disacharide tetrapeptide murein units (uncrosslinked, middle of chain) + 0.005448 two disacharide linked murein units, tetrapeptide corsslinked tetrapeptide (A2pm->D-ala) (middle of chain) + 0.000673 three disacharide linked murein units (tetrapeptide crosslinked tetrapeptide (A2pm->D-ala) & tetrapeptide corsslinked tetrapeptide (A2pm->D-ala)) (middle of chain) => 59.81 ADP + 58.8062 Phosphate + 0.7498 PPi + 59.81 H+ + Biomass